Beta-alanine metabolism in Escherichia coli O104 H4 str GOS2
Subsystem of AGORA2 Escherichia coli O104 H4 str GOS2, a genome-scale metabolic model of Escherichia coli O104 H4 str GOS2, version 2.01. It holds 8 reactions and 19 genes.

1. Aminobutyraldehyde Dehydrogenase, EC 1.2.1.-, 1.2.1.19, 1.2.1.3
   4-Aminobutanal + H2O + NAD+ -> 4-Aminobutanoate + 2 H+ + NADH  (cytosol)
   Genes: (WP_000115944.1 or WP_000183978.1 or WP_001075711.1 or WP_000153502.1) or IQC_RS0123340 or (WP_000799956.1 or IQC_RS0110035 or WP_001289162.1) or IQC_RS0125785

2. 4-Aminobutyraldehyde:nad[c]+ oxidoreductase, EC 1.2.1.3
   4-Aminobutanal + H2O + NADP+ <-> 4-Aminobutanoate + 2 H+ + NADPH  (cytosol)
   Genes: WP_000183978.1 or WP_000115944.1 or WP_001075711.1 or WP_000153502.1

3. Aspartate 1-Decarboxylase, EC 4.1.1.11, 4.1.1.15
   L-aspartate + H+ -> beta-alanine + CO2  (cytosol)
   Genes: 1038927.5.614.peg

4. beta-Alanyl-N(pai)-methyl-L-histidine hydrolase
   Anserine + H2O <-> 3-Methylhistidine + beta-alanine  (cytosol)
   Genes: WP_000444561.1

5. N-(D-1-carboxyethyl)-beta-alanine:NAD+ oxidoreductase(beta-alanine-forming)
   beta-Alanopine + H2O + NAD+ <-> beta-alanine + H+ + NADH + Pyruvate  (cytosol)
   Genes: WP_000624375.1 or IQC_RS0104410 or IQC_RS0102685

6. N-Acetyl-beta-alanine amidohydrolase
   H2O + N-Acetyl-beta-alanine <-> Acetate + beta-alanine  (cytosol)
   Genes: WP_001307408.1 or WP_000271147.1 or IQC_RS0111195

7. beta-Alanyl-CoA cmmonia-lyase
   beta-Alanyl-CoA <-> H+ + Ammonium + acryloyl-CoA(4-)  (cytosol)
   Genes: WP_001230081.1 or IQC_RS0114730

8. Beta-Aminopropion Aldehyde:NAD+ Oxidoreductase
   beta-Aminopropion aldehyde + H2O + NAD+ -> beta-alanine + 2 H+ + NADH  (cytosol)
   Genes: (WP_001075711.1 or WP_000153502.1 or WP_000115944.1 or WP_000183978.1) or IQC_RS0125785